Reactions with no subsystem in Saccharomyces cerevisiae S288C (part 103 of 128)
Subsystem of modelSCE_Inulinase (edkerk/pcSecYeastSpecies), a genome-scale metabolic model of Saccharomyces cerevisiae S288C. It holds 21267 reactions and 874 genes.

- 7606 H2O + 3803 ATP + 3803 GTP + 121 Ala-tRNA(Ala) + 75 Arg-tRNA(Arg) + 90 Asn-tRNA(Asn) + 99 Asp-tRNA(Asp) + 28 Cys-tRNA(Cys) + 66 Gln-tRNA(Gln) + 104 Glu-tRNA(Glu) + 80 Gly-tRNA(Gly) + 44 His-tRNA(His) + 147 Ile-tRNA(Ile) + 227 Leu-tRNA(Leu) + 127 Lys-tRNA(Lys) + 36 Met-tRNA(Met) + 107 Phe-tRNA(Phe) + 71 Pro-tRNA(Pro) + 177 Ser-tRNA(Ser) + 123 Thr-tRNA(Thr) + 16 Trp-tRNA(Trp) + 69 Tyr-tRNA(Tyr) + 94 Val-tRNA(Val) → 7606 H+ + 7606 phosphate + 3803 ADP + 3803 GDP + 121 tRNA(Ala) + 75 tRNA(Arg) + 90 tRNA(Asn) + 99 tRNA(Asp) + 28 tRNA(Cys) + 66 tRNA(Gln) + 104 tRNA(Glu) + 80 tRNA(Gly) + 44 tRNA(His) + 147 tRNA(Ile) + 227 tRNA(Leu) + 127 tRNA(Lys) + 36 tRNA(Met) + 107 tRNA(Phe) + 71 tRNA(Pro) + 177 tRNA(Ser) + 123 tRNA(Thr) + 16 tRNA(Trp) + 69 tRNA(Tyr) + 94 tRNA(Val) + YLR305C_peptide in the cytoplasm. r_YLR305C_peptide_translation, no gene assigned.
- 1210 H2O + 605 ATP + 605 GTP + 15 Ala-tRNA(Ala) + 13 Arg-tRNA(Arg) + 14 Asn-tRNA(Asn) + 23 Asp-tRNA(Asp) + 7 Cys-tRNA(Cys) + 11 Gln-tRNA(Gln) + 21 Glu-tRNA(Glu) + 17 Gly-tRNA(Gly) + 6 His-tRNA(His) + 26 Ile-tRNA(Ile) + 27 Leu-tRNA(Leu) + 14 Lys-tRNA(Lys) + 6 Met-tRNA(Met) + 17 Phe-tRNA(Phe) + 16 Pro-tRNA(Pro) + 12 Ser-tRNA(Ser) + 24 Thr-tRNA(Thr) + 8 Trp-tRNA(Trp) + 11 Tyr-tRNA(Tyr) + 14 Val-tRNA(Val) → 1210 H+ + 1210 phosphate + 605 ADP + 605 GDP + 15 tRNA(Ala) + 13 tRNA(Arg) + 14 tRNA(Asn) + 23 tRNA(Asp) + 7 tRNA(Cys) + 11 tRNA(Gln) + 21 tRNA(Glu) + 17 tRNA(Gly) + 6 tRNA(His) + 26 tRNA(Ile) + 27 tRNA(Leu) + 14 tRNA(Lys) + 6 tRNA(Met) + 17 tRNA(Phe) + 16 tRNA(Pro) + 12 tRNA(Ser) + 24 tRNA(Thr) + 8 tRNA(Trp) + 11 tRNA(Tyr) + 14 tRNA(Val) + YLR307W_peptide in the cytoplasm. r_YLR307W_peptide_translation, no gene assigned.
- 1254 H2O + 627 ATP + 627 GTP + 13 Ala-tRNA(Ala) + 10 Arg-tRNA(Arg) + 16 Asn-tRNA(Asn) + 28 Asp-tRNA(Asp) + 8 Cys-tRNA(Cys) + 17 Gln-tRNA(Gln) + 14 Glu-tRNA(Glu) + 16 Gly-tRNA(Gly) + 14 His-tRNA(His) + 26 Ile-tRNA(Ile) + 28 Leu-tRNA(Leu) + 15 Lys-tRNA(Lys) + 4 Met-tRNA(Met) + 15 Phe-tRNA(Phe) + 15 Pro-tRNA(Pro) + 22 Ser-tRNA(Ser) + 20 Thr-tRNA(Thr) + 9 Trp-tRNA(Trp) + 8 Tyr-tRNA(Tyr) + 15 Val-tRNA(Val) → 1254 H+ + 1254 phosphate + 627 ADP + 627 GDP + 13 tRNA(Ala) + 10 tRNA(Arg) + 16 tRNA(Asn) + 28 tRNA(Asp) + 8 tRNA(Cys) + 17 tRNA(Gln) + 14 tRNA(Glu) + 16 tRNA(Gly) + 14 tRNA(His) + 26 tRNA(Ile) + 28 tRNA(Leu) + 15 tRNA(Lys) + 4 tRNA(Met) + 15 tRNA(Phe) + 15 tRNA(Pro) + 22 tRNA(Ser) + 20 tRNA(Thr) + 9 tRNA(Trp) + 8 tRNA(Tyr) + 15 tRNA(Val) + YLR308W_peptide in the cytoplasm. r_YLR308W_peptide_translation, no gene assigned.
- 1610 H2O + 805 ATP + 805 GTP + 21 Ala-tRNA(Ala) + 25 Arg-tRNA(Arg) + 14 Asn-tRNA(Asn) + 28 Asp-tRNA(Asp) + 4 Cys-tRNA(Cys) + 15 Gln-tRNA(Gln) + 28 Glu-tRNA(Glu) + 19 Gly-tRNA(Gly) + 21 His-tRNA(His) + 30 Ile-tRNA(Ile) + 34 Leu-tRNA(Leu) + 25 Lys-tRNA(Lys) + 10 Met-tRNA(Met) + 11 Phe-tRNA(Phe) + 26 Pro-tRNA(Pro) + 33 Ser-tRNA(Ser) + 15 Thr-tRNA(Thr) + 3 Trp-tRNA(Trp) + 16 Tyr-tRNA(Tyr) + 24 Val-tRNA(Val) → 1610 H+ + 1610 phosphate + 805 ADP + 805 GDP + 21 tRNA(Ala) + 25 tRNA(Arg) + 14 tRNA(Asn) + 28 tRNA(Asp) + 4 tRNA(Cys) + 15 tRNA(Gln) + 28 tRNA(Glu) + 19 tRNA(Gly) + 21 tRNA(His) + 30 tRNA(Ile) + 34 tRNA(Leu) + 25 tRNA(Lys) + 10 tRNA(Met) + 11 tRNA(Phe) + 26 tRNA(Pro) + 33 tRNA(Ser) + 15 tRNA(Thr) + 3 tRNA(Trp) + 16 tRNA(Tyr) + 24 tRNA(Val) + YLR328W_peptide in the cytoplasm. r_YLR328W_peptide_translation, no gene assigned.
- 7510 H2O + 3755 ATP + 3755 GTP + 138 Ala-tRNA(Ala) + 102 Arg-tRNA(Arg) + 77 Asn-tRNA(Asn) + 89 Asp-tRNA(Asp) + 33 Cys-tRNA(Cys) + 80 Gln-tRNA(Gln) + 100 Glu-tRNA(Glu) + 118 Gly-tRNA(Gly) + 43 His-tRNA(His) + 134 Ile-tRNA(Ile) + 175 Leu-tRNA(Leu) + 82 Lys-tRNA(Lys) + 56 Met-tRNA(Met) + 115 Phe-tRNA(Phe) + 86 Pro-tRNA(Pro) + 114 Ser-tRNA(Ser) + 102 Thr-tRNA(Thr) + 37 Trp-tRNA(Trp) + 99 Tyr-tRNA(Tyr) + 97 Val-tRNA(Val) → 7510 H+ + 7510 phosphate + 3755 ADP + 3755 GDP + 138 tRNA(Ala) + 102 tRNA(Arg) + 77 tRNA(Asn) + 89 tRNA(Asp) + 33 tRNA(Cys) + 80 tRNA(Gln) + 100 tRNA(Glu) + 118 tRNA(Gly) + 43 tRNA(His) + 134 tRNA(Ile) + 175 tRNA(Leu) + 82 tRNA(Lys) + 56 tRNA(Met) + 115 tRNA(Phe) + 86 tRNA(Pro) + 114 tRNA(Ser) + 102 tRNA(Thr) + 37 tRNA(Trp) + 99 tRNA(Tyr) + 97 tRNA(Val) + YLR342W_peptide in the cytoplasm. r_YLR342W_peptide_translation, no gene assigned.
- 2042 H2O + 1021 ATP + 1021 GTP + 22 Ala-tRNA(Ala) + 27 Arg-tRNA(Arg) + 29 Asn-tRNA(Asn) + 32 Asp-tRNA(Asp) + 6 Cys-tRNA(Cys) + 16 Gln-tRNA(Gln) + 38 Glu-tRNA(Glu) + 24 Gly-tRNA(Gly) + 14 His-tRNA(His) + 35 Ile-tRNA(Ile) + 55 Leu-tRNA(Leu) + 35 Lys-tRNA(Lys) + 15 Met-tRNA(Met) + 21 Phe-tRNA(Phe) + 17 Pro-tRNA(Pro) + 39 Ser-tRNA(Ser) + 27 Thr-tRNA(Thr) + 3 Trp-tRNA(Trp) + 21 Tyr-tRNA(Tyr) + 34 Val-tRNA(Val) → 2042 H+ + 2042 phosphate + 1021 ADP + 1021 GDP + 22 tRNA(Ala) + 27 tRNA(Arg) + 29 tRNA(Asn) + 32 tRNA(Asp) + 6 tRNA(Cys) + 16 tRNA(Gln) + 38 tRNA(Glu) + 24 tRNA(Gly) + 14 tRNA(His) + 35 tRNA(Ile) + 55 tRNA(Leu) + 35 tRNA(Lys) + 15 tRNA(Met) + 21 tRNA(Phe) + 17 tRNA(Pro) + 39 tRNA(Ser) + 27 tRNA(Thr) + 3 tRNA(Trp) + 21 tRNA(Tyr) + 34 tRNA(Val) + YLR345W_peptide in the cytoplasm. r_YLR345W_peptide_translation, no gene assigned.
- 1198 H2O + 599 ATP + 599 GTP + 30 Ala-tRNA(Ala) + 15 Arg-tRNA(Arg) + 14 Asn-tRNA(Asn) + 12 Asp-tRNA(Asp) + 3 Cys-tRNA(Cys) + 7 Gln-tRNA(Gln) + 10 Glu-tRNA(Glu) + 24 Gly-tRNA(Gly) + 4 His-tRNA(His) + 13 Ile-tRNA(Ile) + 31 Leu-tRNA(Leu) + 21 Lys-tRNA(Lys) + 15 Met-tRNA(Met) + 14 Phe-tRNA(Phe) + 14 Pro-tRNA(Pro) + 15 Ser-tRNA(Ser) + 20 Thr-tRNA(Thr) + 4 Trp-tRNA(Trp) + 13 Tyr-tRNA(Tyr) + 20 Val-tRNA(Val) → 1198 H+ + 1198 phosphate + 599 ADP + 599 GDP + 30 tRNA(Ala) + 15 tRNA(Arg) + 14 tRNA(Asn) + 12 tRNA(Asp) + 3 tRNA(Cys) + 7 tRNA(Gln) + 10 tRNA(Glu) + 24 tRNA(Gly) + 4 tRNA(His) + 13 tRNA(Ile) + 31 tRNA(Leu) + 21 tRNA(Lys) + 15 tRNA(Met) + 14 tRNA(Phe) + 14 tRNA(Pro) + 15 tRNA(Ser) + 20 tRNA(Thr) + 4 tRNA(Trp) + 13 tRNA(Tyr) + 20 tRNA(Val) + YLR348C_peptide in the cytoplasm. r_YLR348C_peptide_translation, no gene assigned.
- 1170 H2O + 585 ATP + 585 GTP + 21 Ala-tRNA(Ala) + 13 Arg-tRNA(Arg) + 12 Asn-tRNA(Asn) + 16 Asp-tRNA(Asp) + 3 Cys-tRNA(Cys) + 10 Gln-tRNA(Gln) + 18 Glu-tRNA(Glu) + 15 Gly-tRNA(Gly) + 8 His-tRNA(His) + 21 Ile-tRNA(Ile) + 22 Leu-tRNA(Leu) + 21 Lys-tRNA(Lys) + 8 Met-tRNA(Met) + 14 Phe-tRNA(Phe) + 17 Pro-tRNA(Pro) + 26 Ser-tRNA(Ser) + 14 Thr-tRNA(Thr) + Trp-tRNA(Trp) + 11 Tyr-tRNA(Tyr) + 21 Val-tRNA(Val) → 1170 H+ + 1170 phosphate + 585 ADP + 585 GDP + 21 tRNA(Ala) + 13 tRNA(Arg) + 12 tRNA(Asn) + 16 tRNA(Asp) + 3 tRNA(Cys) + 10 tRNA(Gln) + 18 tRNA(Glu) + 15 tRNA(Gly) + 8 tRNA(His) + 21 tRNA(Ile) + 22 tRNA(Leu) + 21 tRNA(Lys) + 8 tRNA(Met) + 14 tRNA(Phe) + 17 tRNA(Pro) + 26 tRNA(Ser) + 14 tRNA(Thr) + tRNA(Trp) + 11 tRNA(Tyr) + 21 tRNA(Val) + YLR351C_peptide in the cytoplasm. r_YLR351C_peptide_translation, no gene assigned.
- 1346 H2O + 673 ATP + 673 GTP + 31 Ala-tRNA(Ala) + 10 Arg-tRNA(Arg) + 9 Asn-tRNA(Asn) + 21 Asp-tRNA(Asp) + 2 Cys-tRNA(Cys) + 12 Gln-tRNA(Gln) + 27 Glu-tRNA(Glu) + 19 Gly-tRNA(Gly) + 3 His-tRNA(His) + 24 Ile-tRNA(Ile) + 27 Leu-tRNA(Leu) + 36 Lys-tRNA(Lys) + 5 Met-tRNA(Met) + 14 Phe-tRNA(Phe) + 11 Pro-tRNA(Pro) + 25 Ser-tRNA(Ser) + 21 Thr-tRNA(Thr) + 2 Trp-tRNA(Trp) + 11 Tyr-tRNA(Tyr) + 26 Val-tRNA(Val) → 1346 H+ + 1346 phosphate + 673 ADP + 673 GDP + 31 tRNA(Ala) + 10 tRNA(Arg) + 9 tRNA(Asn) + 21 tRNA(Asp) + 2 tRNA(Cys) + 12 tRNA(Gln) + 27 tRNA(Glu) + 19 tRNA(Gly) + 3 tRNA(His) + 24 tRNA(Ile) + 27 tRNA(Leu) + 36 tRNA(Lys) + 5 tRNA(Met) + 14 tRNA(Phe) + 11 tRNA(Pro) + 25 tRNA(Ser) + 21 tRNA(Thr) + 2 tRNA(Trp) + 11 tRNA(Tyr) + 26 tRNA(Val) + YLR354C_peptide in the cytoplasm. r_YLR354C_peptide_translation, no gene assigned.
- 1586 H2O + 793 ATP + 793 GTP + 33 Ala-tRNA(Ala) + 26 Arg-tRNA(Arg) + 18 Asn-tRNA(Asn) + 20 Asp-tRNA(Asp) + 3 Cys-tRNA(Cys) + 12 Gln-tRNA(Gln) + 26 Glu-tRNA(Glu) + 34 Gly-tRNA(Gly) + 5 His-tRNA(His) + 18 Ile-tRNA(Ile) + 34 Leu-tRNA(Leu) + 28 Lys-tRNA(Lys) + 9 Met-tRNA(Met) + 16 Phe-tRNA(Phe) + 16 Pro-tRNA(Pro) + 22 Ser-tRNA(Ser) + 26 Thr-tRNA(Thr) + 7 Trp-tRNA(Trp) + 19 Tyr-tRNA(Tyr) + 24 Val-tRNA(Val) → 1586 H+ + 1586 phosphate + 793 ADP + 793 GDP + 33 tRNA(Ala) + 26 tRNA(Arg) + 18 tRNA(Asn) + 20 tRNA(Asp) + 3 tRNA(Cys) + 12 tRNA(Gln) + 26 tRNA(Glu) + 34 tRNA(Gly) + 5 tRNA(His) + 18 tRNA(Ile) + 34 tRNA(Leu) + 28 tRNA(Lys) + 9 tRNA(Met) + 16 tRNA(Phe) + 16 tRNA(Pro) + 22 tRNA(Ser) + 26 tRNA(Thr) + 7 tRNA(Trp) + 19 tRNA(Tyr) + 24 tRNA(Val) + YLR355C_peptide in the cytoplasm. r_YLR355C_peptide_translation, no gene assigned.
- 1934 H2O + 967 ATP + 967 GTP + 46 Ala-tRNA(Ala) + 31 Arg-tRNA(Arg) + 19 Asn-tRNA(Asn) + 28 Asp-tRNA(Asp) + 4 Cys-tRNA(Cys) + 18 Gln-tRNA(Gln) + 37 Glu-tRNA(Glu) + 20 Gly-tRNA(Gly) + 12 His-tRNA(His) + 30 Ile-tRNA(Ile) + 50 Leu-tRNA(Leu) + 27 Lys-tRNA(Lys) + 12 Met-tRNA(Met) + 22 Phe-tRNA(Phe) + 17 Pro-tRNA(Pro) + 29 Ser-tRNA(Ser) + 29 Thr-tRNA(Thr) + 7 Trp-tRNA(Trp) + 10 Tyr-tRNA(Tyr) + 35 Val-tRNA(Val) → 1934 H+ + 1934 phosphate + 967 ADP + 967 GDP + 46 tRNA(Ala) + 31 tRNA(Arg) + 19 tRNA(Asn) + 28 tRNA(Asp) + 4 tRNA(Cys) + 18 tRNA(Gln) + 37 tRNA(Glu) + 20 tRNA(Gly) + 12 tRNA(His) + 30 tRNA(Ile) + 50 tRNA(Leu) + 27 tRNA(Lys) + 12 tRNA(Met) + 22 tRNA(Phe) + 17 tRNA(Pro) + 29 tRNA(Ser) + 29 tRNA(Thr) + 7 tRNA(Trp) + 10 tRNA(Tyr) + 35 tRNA(Val) + YLR359W_peptide in the cytoplasm. r_YLR359W_peptide_translation, no gene assigned.
- 1386 H2O + 693 ATP + 693 GTP + 21 Ala-tRNA(Ala) + 7 Arg-tRNA(Arg) + 12 Asn-tRNA(Asn) + 4 Asp-tRNA(Asp) + 5 Cys-tRNA(Cys) + 11 Gln-tRNA(Gln) + 12 Glu-tRNA(Glu) + 19 Gly-tRNA(Gly) + 10 His-tRNA(His) + 27 Ile-tRNA(Ile) + 44 Leu-tRNA(Leu) + 22 Lys-tRNA(Lys) + 5 Met-tRNA(Met) + 26 Phe-tRNA(Phe) + 8 Pro-tRNA(Pro) + 30 Ser-tRNA(Ser) + 23 Thr-tRNA(Thr) + 8 Trp-tRNA(Trp) + 24 Tyr-tRNA(Tyr) + 28 Val-tRNA(Val) → 1386 H+ + 1386 phosphate + 693 ADP + 693 GDP + 21 tRNA(Ala) + 7 tRNA(Arg) + 12 tRNA(Asn) + 4 tRNA(Asp) + 5 tRNA(Cys) + 11 tRNA(Gln) + 12 tRNA(Glu) + 19 tRNA(Gly) + 10 tRNA(His) + 27 tRNA(Ile) + 44 tRNA(Leu) + 22 tRNA(Lys) + 5 tRNA(Met) + 26 tRNA(Phe) + 8 tRNA(Pro) + 30 tRNA(Ser) + 23 tRNA(Thr) + 8 tRNA(Trp) + 24 tRNA(Tyr) + 28 tRNA(Val) + YLR372W_peptide in the cytoplasm. r_YLR372W_peptide_translation, no gene assigned.
- 1398 H2O + 699 ATP + 699 GTP + 23 Ala-tRNA(Ala) + 15 Arg-tRNA(Arg) + 19 Asn-tRNA(Asn) + 24 Asp-tRNA(Asp) + 5 Cys-tRNA(Cys) + 11 Gln-tRNA(Gln) + 16 Glu-tRNA(Glu) + 30 Gly-tRNA(Gly) + 8 His-tRNA(His) + 25 Ile-tRNA(Ile) + 34 Leu-tRNA(Leu) + 18 Lys-tRNA(Lys) + 8 Met-tRNA(Met) + 20 Phe-tRNA(Phe) + 15 Pro-tRNA(Pro) + 24 Ser-tRNA(Ser) + 21 Thr-tRNA(Thr) + 2 Trp-tRNA(Trp) + 9 Tyr-tRNA(Tyr) + 22 Val-tRNA(Val) → 1398 H+ + 1398 phosphate + 699 ADP + 699 GDP + 23 tRNA(Ala) + 15 tRNA(Arg) + 19 tRNA(Asn) + 24 tRNA(Asp) + 5 tRNA(Cys) + 11 tRNA(Gln) + 16 tRNA(Glu) + 30 tRNA(Gly) + 8 tRNA(His) + 25 tRNA(Ile) + 34 tRNA(Leu) + 18 tRNA(Lys) + 8 tRNA(Met) + 20 tRNA(Phe) + 15 tRNA(Pro) + 24 tRNA(Ser) + 21 tRNA(Thr) + 2 tRNA(Trp) + 9 tRNA(Tyr) + 22 tRNA(Val) + YLR377C_peptide in the cytoplasm. r_YLR377C_peptide_translation, no gene assigned.
- 3582 H2O + 1791 ATP + 1791 GTP + 49 Ala-tRNA(Ala) + 35 Arg-tRNA(Arg) + 47 Asn-tRNA(Asn) + 51 Asp-tRNA(Asp) + 12 Cys-tRNA(Cys) + 34 Gln-tRNA(Gln) + 56 Glu-tRNA(Glu) + 47 Gly-tRNA(Gly) + 16 His-tRNA(His) + 60 Ile-tRNA(Ile) + 71 Leu-tRNA(Leu) + 80 Lys-tRNA(Lys) + 25 Met-tRNA(Met) + 46 Phe-tRNA(Phe) + 54 Pro-tRNA(Pro) + 59 Ser-tRNA(Ser) + 46 Thr-tRNA(Thr) + 19 Trp-tRNA(Trp) + 27 Tyr-tRNA(Tyr) + 61 Val-tRNA(Val) → 3582 H+ + 3582 phosphate + 1791 ADP + 1791 GDP + 49 tRNA(Ala) + 35 tRNA(Arg) + 47 tRNA(Asn) + 51 tRNA(Asp) + 12 tRNA(Cys) + 34 tRNA(Gln) + 56 tRNA(Glu) + 47 tRNA(Gly) + 16 tRNA(His) + 60 tRNA(Ile) + 71 tRNA(Leu) + 80 tRNA(Lys) + 25 tRNA(Met) + 46 tRNA(Phe) + 54 tRNA(Pro) + 59 tRNA(Ser) + 46 tRNA(Thr) + 19 tRNA(Trp) + 27 tRNA(Tyr) + 61 tRNA(Val) + YLR382C_peptide in the cytoplasm. r_YLR382C_peptide_translation, no gene assigned.
- 3526 H2O + 1763 ATP + 1763 GTP + 46 Ala-tRNA(Ala) + 37 Arg-tRNA(Arg) + 56 Asn-tRNA(Asn) + 59 Asp-tRNA(Asp) + 13 Cys-tRNA(Cys) + 36 Gln-tRNA(Gln) + 56 Glu-tRNA(Glu) + 31 Gly-tRNA(Gly) + 15 His-tRNA(His) + 68 Ile-tRNA(Ile) + 125 Leu-tRNA(Leu) + 56 Lys-tRNA(Lys) + 21 Met-tRNA(Met) + 34 Phe-tRNA(Phe) + 31 Pro-tRNA(Pro) + 81 Ser-tRNA(Ser) + 40 Thr-tRNA(Thr) + 5 Trp-tRNA(Trp) + 28 Tyr-tRNA(Tyr) + 43 Val-tRNA(Val) → 3526 H+ + 3526 phosphate + 1763 ADP + 1763 GDP + 46 tRNA(Ala) + 37 tRNA(Arg) + 56 tRNA(Asn) + 59 tRNA(Asp) + 13 tRNA(Cys) + 36 tRNA(Gln) + 56 tRNA(Glu) + 31 tRNA(Gly) + 15 tRNA(His) + 68 tRNA(Ile) + 125 tRNA(Leu) + 56 tRNA(Lys) + 21 tRNA(Met) + 34 tRNA(Phe) + 31 tRNA(Pro) + 81 tRNA(Ser) + 40 tRNA(Thr) + 5 tRNA(Trp) + 28 tRNA(Tyr) + 43 tRNA(Val) + YLR386W_peptide in the cytoplasm. r_YLR386W_peptide_translation, no gene assigned.
- 1122 H2O + 561 ATP + 561 GTP + 19 Ala-tRNA(Ala) + 15 Arg-tRNA(Arg) + 11 Asn-tRNA(Asn) + 14 Asp-tRNA(Asp) + 3 Cys-tRNA(Cys) + 15 Gln-tRNA(Gln) + 15 Glu-tRNA(Glu) + 13 Gly-tRNA(Gly) + 3 His-tRNA(His) + 10 Ile-tRNA(Ile) + 25 Leu-tRNA(Leu) + 27 Lys-tRNA(Lys) + 8 Met-tRNA(Met) + 19 Phe-tRNA(Phe) + 11 Pro-tRNA(Pro) + 23 Ser-tRNA(Ser) + 16 Thr-tRNA(Thr) + 6 Trp-tRNA(Trp) + 9 Tyr-tRNA(Tyr) + 18 Val-tRNA(Val) → 1122 H+ + 1122 phosphate + 561 ADP + 561 GDP + 19 tRNA(Ala) + 15 tRNA(Arg) + 11 tRNA(Asn) + 14 tRNA(Asp) + 3 tRNA(Cys) + 15 tRNA(Gln) + 15 tRNA(Glu) + 13 tRNA(Gly) + 3 tRNA(His) + 10 tRNA(Ile) + 25 tRNA(Leu) + 27 tRNA(Lys) + 8 tRNA(Met) + 19 tRNA(Phe) + 11 tRNA(Pro) + 23 tRNA(Ser) + 16 tRNA(Thr) + 6 tRNA(Trp) + 9 tRNA(Tyr) + 18 tRNA(Val) + YLR393W_peptide in the cytoplasm. r_YLR393W_peptide_translation, no gene assigned.
- 318 H2O + 159 ATP + 159 GTP + 6 Ala-tRNA(Ala) + 5 Arg-tRNA(Arg) + 2 Asn-tRNA(Asn) + Asp-tRNA(Asp) + 2 Cys-tRNA(Cys) + 3 Gln-tRNA(Gln) + Glu-tRNA(Glu) + 5 Gly-tRNA(Gly) + 2 His-tRNA(His) + 6 Ile-tRNA(Ile) + 3 Leu-tRNA(Leu) + 8 Lys-tRNA(Lys) + 5 Met-tRNA(Met) + 8 Phe-tRNA(Phe) + 4 Pro-tRNA(Pro) + 5 Ser-tRNA(Ser) + 4 Thr-tRNA(Thr) + 3 Tyr-tRNA(Tyr) + 6 Val-tRNA(Val) → 318 H+ + 318 phosphate + 159 ADP + 159 GDP + 6 tRNA(Ala) + 5 tRNA(Arg) + 2 tRNA(Asn) + tRNA(Asp) + 2 tRNA(Cys) + 3 tRNA(Gln) + tRNA(Glu) + 5 tRNA(Gly) + 2 tRNA(His) + 6 tRNA(Ile) + 3 tRNA(Leu) + 8 tRNA(Lys) + 5 tRNA(Met) + 8 tRNA(Phe) + 4 tRNA(Pro) + 5 tRNA(Ser) + 4 tRNA(Thr) + 3 tRNA(Tyr) + 6 tRNA(Val) + YLR395C_peptide in the cytoplasm. r_YLR395C_peptide_translation, no gene assigned.
- 4590 H2O + 2295 ATP + 2295 GTP + 56 Ala-tRNA(Ala) + 54 Arg-tRNA(Arg) + 67 Asn-tRNA(Asn) + 72 Asp-tRNA(Asp) + 11 Cys-tRNA(Cys) + 35 Gln-tRNA(Gln) + 82 Glu-tRNA(Glu) + 56 Gly-tRNA(Gly) + 26 His-tRNA(His) + 76 Ile-tRNA(Ile) + 100 Leu-tRNA(Leu) + 113 Lys-tRNA(Lys) + 30 Met-tRNA(Met) + 46 Phe-tRNA(Phe) + 65 Pro-tRNA(Pro) + 101 Ser-tRNA(Ser) + 58 Thr-tRNA(Thr) + 10 Trp-tRNA(Trp) + 28 Tyr-tRNA(Tyr) + 61 Val-tRNA(Val) → 4590 H+ + 4590 phosphate + 2295 ADP + 2295 GDP + 56 tRNA(Ala) + 54 tRNA(Arg) + 67 tRNA(Asn) + 72 tRNA(Asp) + 11 tRNA(Cys) + 35 tRNA(Gln) + 82 tRNA(Glu) + 56 tRNA(Gly) + 26 tRNA(His) + 76 tRNA(Ile) + 100 tRNA(Leu) + 113 tRNA(Lys) + 30 tRNA(Met) + 46 tRNA(Phe) + 65 tRNA(Pro) + 101 tRNA(Ser) + 58 tRNA(Thr) + 10 tRNA(Trp) + 28 tRNA(Tyr) + 61 tRNA(Val) + YLR410W_peptide in the cytoplasm. r_YLR410W_peptide_translation, no gene assigned.
- 1462 H2O + 731 ATP + 731 GTP + 33 Ala-tRNA(Ala) + 6 Arg-tRNA(Arg) + 17 Asn-tRNA(Asn) + 23 Asp-tRNA(Asp) + 6 Cys-tRNA(Cys) + 12 Gln-tRNA(Gln) + 22 Glu-tRNA(Glu) + 18 Gly-tRNA(Gly) + 12 His-tRNA(His) + 25 Ile-tRNA(Ile) + 29 Leu-tRNA(Leu) + 33 Lys-tRNA(Lys) + 7 Met-tRNA(Met) + 19 Phe-tRNA(Phe) + 23 Pro-tRNA(Pro) + 22 Ser-tRNA(Ser) + 16 Thr-tRNA(Thr) + 3 Trp-tRNA(Trp) + 10 Tyr-tRNA(Tyr) + 29 Val-tRNA(Val) → 1462 H+ + 1462 phosphate + 731 ADP + 731 GDP + 33 tRNA(Ala) + 6 tRNA(Arg) + 17 tRNA(Asn) + 23 tRNA(Asp) + 6 tRNA(Cys) + 12 tRNA(Gln) + 22 tRNA(Glu) + 18 tRNA(Gly) + 12 tRNA(His) + 25 tRNA(Ile) + 29 tRNA(Leu) + 33 tRNA(Lys) + 7 tRNA(Met) + 19 tRNA(Phe) + 23 tRNA(Pro) + 22 tRNA(Ser) + 16 tRNA(Thr) + 3 tRNA(Trp) + 10 tRNA(Tyr) + 29 tRNA(Val) + YLR420W_peptide in the cytoplasm. r_YLR420W_peptide_translation, no gene assigned.
- 2098 H2O + 1049 ATP + 1049 GTP + 36 Ala-tRNA(Ala) + 21 Arg-tRNA(Arg) + 28 Asn-tRNA(Asn) + 27 Asp-tRNA(Asp) + 7 Cys-tRNA(Cys) + 22 Gln-tRNA(Gln) + 27 Glu-tRNA(Glu) + 53 Gly-tRNA(Gly) + 7 His-tRNA(His) + 32 Ile-tRNA(Ile) + 49 Leu-tRNA(Leu) + 33 Lys-tRNA(Lys) + 21 Met-tRNA(Met) + 20 Phe-tRNA(Phe) + 16 Pro-tRNA(Pro) + 40 Ser-tRNA(Ser) + 35 Thr-tRNA(Thr) + Trp-tRNA(Trp) + 13 Tyr-tRNA(Tyr) + 36 Val-tRNA(Val) → 2098 H+ + 2098 phosphate + 1049 ADP + 1049 GDP + 36 tRNA(Ala) + 21 tRNA(Arg) + 28 tRNA(Asn) + 27 tRNA(Asp) + 7 tRNA(Cys) + 22 tRNA(Gln) + 27 tRNA(Glu) + 53 tRNA(Gly) + 7 tRNA(His) + 32 tRNA(Ile) + 49 tRNA(Leu) + 33 tRNA(Lys) + 21 tRNA(Met) + 20 tRNA(Phe) + 16 tRNA(Pro) + 40 tRNA(Ser) + 35 tRNA(Thr) + tRNA(Trp) + 13 tRNA(Tyr) + 36 tRNA(Val) + YLR432W_peptide in the cytoplasm. r_YLR432W_peptide_translation, no gene assigned.
- 1702 H2O + 851 ATP + 851 GTP + 43 Ala-tRNA(Ala) + 12 Arg-tRNA(Arg) + 13 Asn-tRNA(Asn) + 19 Asp-tRNA(Asp) + 8 Cys-tRNA(Cys) + 13 Gln-tRNA(Gln) + 25 Glu-tRNA(Glu) + 33 Gly-tRNA(Gly) + 20 His-tRNA(His) + 30 Ile-tRNA(Ile) + 44 Leu-tRNA(Leu) + 27 Lys-tRNA(Lys) + 7 Met-tRNA(Met) + 17 Phe-tRNA(Phe) + 22 Pro-tRNA(Pro) + 29 Ser-tRNA(Ser) + 20 Thr-tRNA(Thr) + 4 Trp-tRNA(Trp) + 11 Tyr-tRNA(Tyr) + 28 Val-tRNA(Val) → 1702 H+ + 1702 phosphate + 851 ADP + 851 GDP + 43 tRNA(Ala) + 12 tRNA(Arg) + 13 tRNA(Asn) + 19 tRNA(Asp) + 8 tRNA(Cys) + 13 tRNA(Gln) + 25 tRNA(Glu) + 33 tRNA(Gly) + 20 tRNA(His) + 30 tRNA(Ile) + 44 tRNA(Leu) + 27 tRNA(Lys) + 7 tRNA(Met) + 17 tRNA(Phe) + 22 tRNA(Pro) + 29 tRNA(Ser) + 20 tRNA(Thr) + 4 tRNA(Trp) + 11 tRNA(Tyr) + 28 tRNA(Val) + YLR438W_peptide in the cytoplasm. r_YLR438W_peptide_translation, no gene assigned.
- 1738 H2O + 869 ATP + 869 GTP + 26 Ala-tRNA(Ala) + 12 Arg-tRNA(Arg) + 33 Asn-tRNA(Asn) + 15 Asp-tRNA(Asp) + 11 Cys-tRNA(Cys) + 18 Gln-tRNA(Gln) + 28 Glu-tRNA(Glu) + 19 Gly-tRNA(Gly) + 9 His-tRNA(His) + 47 Ile-tRNA(Ile) + 42 Leu-tRNA(Leu) + 22 Lys-tRNA(Lys) + 7 Met-tRNA(Met) + 28 Phe-tRNA(Phe) + 16 Pro-tRNA(Pro) + 33 Ser-tRNA(Ser) + 23 Thr-tRNA(Thr) + 3 Trp-tRNA(Trp) + 17 Tyr-tRNA(Tyr) + 25 Val-tRNA(Val) → 1738 H+ + 1738 phosphate + 869 ADP + 869 GDP + 26 tRNA(Ala) + 12 tRNA(Arg) + 33 tRNA(Asn) + 15 tRNA(Asp) + 11 tRNA(Cys) + 18 tRNA(Gln) + 28 tRNA(Glu) + 19 tRNA(Gly) + 9 tRNA(His) + 47 tRNA(Ile) + 42 tRNA(Leu) + 22 tRNA(Lys) + 7 tRNA(Met) + 28 tRNA(Phe) + 16 tRNA(Pro) + 33 tRNA(Ser) + 23 tRNA(Thr) + 3 tRNA(Trp) + 17 tRNA(Tyr) + 25 tRNA(Val) + YLR446W_peptide in the cytoplasm. r_YLR446W_peptide_translation, no gene assigned.
- 1386 H2O + 693 ATP + 693 GTP + 20 Ala-tRNA(Ala) + 15 Arg-tRNA(Arg) + 22 Asn-tRNA(Asn) + 24 Asp-tRNA(Asp) + 6 Cys-tRNA(Cys) + 16 Gln-tRNA(Gln) + 28 Glu-tRNA(Glu) + 16 Gly-tRNA(Gly) + 5 His-tRNA(His) + 24 Ile-tRNA(Ile) + 38 Leu-tRNA(Leu) + 12 Lys-tRNA(Lys) + 9 Met-tRNA(Met) + 17 Phe-tRNA(Phe) + 9 Pro-tRNA(Pro) + 24 Ser-tRNA(Ser) + 22 Thr-tRNA(Thr) + 4 Trp-tRNA(Trp) + 21 Tyr-tRNA(Tyr) + 14 Val-tRNA(Val) → 1386 H+ + 1386 phosphate + 693 ADP + 693 GDP + 20 tRNA(Ala) + 15 tRNA(Arg) + 22 tRNA(Asn) + 24 tRNA(Asp) + 6 tRNA(Cys) + 16 tRNA(Gln) + 28 tRNA(Glu) + 16 tRNA(Gly) + 5 tRNA(His) + 24 tRNA(Ile) + 38 tRNA(Leu) + 12 tRNA(Lys) + 9 tRNA(Met) + 17 tRNA(Phe) + 9 tRNA(Pro) + 24 tRNA(Ser) + 22 tRNA(Thr) + 4 tRNA(Trp) + 21 tRNA(Tyr) + 14 tRNA(Val) + YLR447C_peptide in the cytoplasm. r_YLR447C_peptide_translation, no gene assigned.
- 4186 H2O + 2093 ATP + 2093 GTP + 77 Ala-tRNA(Ala) + 37 Arg-tRNA(Arg) + 55 Asn-tRNA(Asn) + 44 Asp-tRNA(Asp) + 19 Cys-tRNA(Cys) + 29 Gln-tRNA(Gln) + 51 Glu-tRNA(Glu) + 54 Gly-tRNA(Gly) + 21 His-tRNA(His) + 82 Ile-tRNA(Ile) + 121 Leu-tRNA(Leu) + 59 Lys-tRNA(Lys) + 26 Met-tRNA(Met) + 44 Phe-tRNA(Phe) + 43 Pro-tRNA(Pro) + 98 Ser-tRNA(Ser) + 63 Thr-tRNA(Thr) + 7 Trp-tRNA(Trp) + 42 Tyr-tRNA(Tyr) + 74 Val-tRNA(Val) → 4186 H+ + 4186 phosphate + 2093 ADP + 2093 GDP + 77 tRNA(Ala) + 37 tRNA(Arg) + 55 tRNA(Asn) + 44 tRNA(Asp) + 19 tRNA(Cys) + 29 tRNA(Gln) + 51 tRNA(Glu) + 54 tRNA(Gly) + 21 tRNA(His) + 82 tRNA(Ile) + 121 tRNA(Leu) + 59 tRNA(Lys) + 26 tRNA(Met) + 44 tRNA(Phe) + 43 tRNA(Pro) + 98 tRNA(Ser) + 63 tRNA(Thr) + 7 tRNA(Trp) + 42 tRNA(Tyr) + 74 tRNA(Val) + YLR450W_peptide in the cytoplasm. r_YLR450W_peptide_translation, no gene assigned.
- 1310 H2O + 655 ATP + 655 GTP + 11 Ala-tRNA(Ala) + 12 Arg-tRNA(Arg) + 21 Asn-tRNA(Asn) + 18 Asp-tRNA(Asp) + 7 Cys-tRNA(Cys) + 8 Gln-tRNA(Gln) + 26 Glu-tRNA(Glu) + 26 Gly-tRNA(Gly) + 13 His-tRNA(His) + 18 Ile-tRNA(Ile) + 25 Leu-tRNA(Leu) + 28 Lys-tRNA(Lys) + 6 Met-tRNA(Met) + 19 Phe-tRNA(Phe) + 17 Pro-tRNA(Pro) + 23 Ser-tRNA(Ser) + 17 Thr-tRNA(Thr) + 4 Trp-tRNA(Trp) + 14 Tyr-tRNA(Tyr) + 14 Val-tRNA(Val) → 1310 H+ + 1310 phosphate + 655 ADP + 655 GDP + 11 tRNA(Ala) + 12 tRNA(Arg) + 21 tRNA(Asn) + 18 tRNA(Asp) + 7 tRNA(Cys) + 8 tRNA(Gln) + 26 tRNA(Glu) + 26 tRNA(Gly) + 13 tRNA(His) + 18 tRNA(Ile) + 25 tRNA(Leu) + 28 tRNA(Lys) + 6 tRNA(Met) + 19 tRNA(Phe) + 17 tRNA(Pro) + 23 tRNA(Ser) + 17 tRNA(Thr) + 4 tRNA(Trp) + 14 tRNA(Tyr) + 14 tRNA(Val) + YML004C_peptide in the cytoplasm. r_YML004C_peptide_translation, no gene assigned.
- 1538 H2O + 769 ATP + 769 GTP + 36 Ala-tRNA(Ala) + 17 Arg-tRNA(Arg) + 19 Asn-tRNA(Asn) + 23 Asp-tRNA(Asp) + 4 Cys-tRNA(Cys) + 12 Gln-tRNA(Gln) + 33 Glu-tRNA(Glu) + 29 Gly-tRNA(Gly) + 8 His-tRNA(His) + 12 Ile-tRNA(Ile) + 27 Leu-tRNA(Leu) + 30 Lys-tRNA(Lys) + 12 Met-tRNA(Met) + 19 Phe-tRNA(Phe) + 11 Pro-tRNA(Pro) + 18 Ser-tRNA(Ser) + 22 Thr-tRNA(Thr) + 5 Trp-tRNA(Trp) + 23 Tyr-tRNA(Tyr) + 24 Val-tRNA(Val) → 1538 H+ + 1538 phosphate + 769 ADP + 769 GDP + 36 tRNA(Ala) + 17 tRNA(Arg) + 19 tRNA(Asn) + 23 tRNA(Asp) + 4 tRNA(Cys) + 12 tRNA(Gln) + 33 tRNA(Glu) + 29 tRNA(Gly) + 8 tRNA(His) + 12 tRNA(Ile) + 27 tRNA(Leu) + 30 tRNA(Lys) + 12 tRNA(Met) + 19 tRNA(Phe) + 11 tRNA(Pro) + 18 tRNA(Ser) + 22 tRNA(Thr) + 5 tRNA(Trp) + 23 tRNA(Tyr) + 24 tRNA(Val) + YML008C_peptide in the cytoplasm. r_YML008C_peptide_translation, no gene assigned.
- 754 H2O + 377 ATP + 377 GTP + 20 Ala-tRNA(Ala) + 4 Arg-tRNA(Arg) + 8 Asn-tRNA(Asn) + 7 Asp-tRNA(Asp) + Cys-tRNA(Cys) + 6 Gln-tRNA(Gln) + 17 Glu-tRNA(Glu) + 15 Gly-tRNA(Gly) + 2 His-tRNA(His) + 12 Ile-tRNA(Ile) + 26 Leu-tRNA(Leu) + 14 Lys-tRNA(Lys) + 3 Met-tRNA(Met) + 15 Phe-tRNA(Phe) + 10 Pro-tRNA(Pro) + 8 Ser-tRNA(Ser) + 4 Thr-tRNA(Thr) + 6 Tyr-tRNA(Tyr) + 10 Val-tRNA(Val) → 754 H+ + 754 phosphate + 377 ADP + 377 GDP + 20 tRNA(Ala) + 4 tRNA(Arg) + 8 tRNA(Asn) + 7 tRNA(Asp) + tRNA(Cys) + 6 tRNA(Gln) + 17 tRNA(Glu) + 15 tRNA(Gly) + 2 tRNA(His) + 12 tRNA(Ile) + 26 tRNA(Leu) + 14 tRNA(Lys) + 3 tRNA(Met) + 15 tRNA(Phe) + 10 tRNA(Pro) + 8 tRNA(Ser) + 4 tRNA(Thr) + 6 tRNA(Tyr) + 10 tRNA(Val) + YML022W_peptide in the cytoplasm. r_YML022W_peptide_translation, no gene assigned.
- 3246 H2O + 1623 ATP + 1623 GTP + 43 Ala-tRNA(Ala) + 42 Arg-tRNA(Arg) + 48 Asn-tRNA(Asn) + 66 Asp-tRNA(Asp) + 8 Cys-tRNA(Cys) + 39 Gln-tRNA(Gln) + 44 Glu-tRNA(Glu) + 32 Gly-tRNA(Gly) + 31 His-tRNA(His) + 39 Ile-tRNA(Ile) + 78 Leu-tRNA(Leu) + 54 Lys-tRNA(Lys) + 10 Met-tRNA(Met) + 31 Phe-tRNA(Phe) + 42 Pro-tRNA(Pro) + 68 Ser-tRNA(Ser) + 34 Thr-tRNA(Thr) + 10 Trp-tRNA(Trp) + 42 Tyr-tRNA(Tyr) + 50 Val-tRNA(Val) → 3246 H+ + 3246 phosphate + 1623 ADP + 1623 GDP + 43 tRNA(Ala) + 42 tRNA(Arg) + 48 tRNA(Asn) + 66 tRNA(Asp) + 8 tRNA(Cys) + 39 tRNA(Gln) + 44 tRNA(Glu) + 32 tRNA(Gly) + 31 tRNA(His) + 39 tRNA(Ile) + 78 tRNA(Leu) + 54 tRNA(Lys) + 10 tRNA(Met) + 31 tRNA(Phe) + 42 tRNA(Pro) + 68 tRNA(Ser) + 34 tRNA(Thr) + 10 tRNA(Trp) + 42 tRNA(Tyr) + 50 tRNA(Val) + YML035C_peptide in the cytoplasm. r_YML035C_peptide_translation, no gene assigned.
- 2686 H2O + 1343 ATP + 1343 GTP + 32 Ala-tRNA(Ala) + 25 Arg-tRNA(Arg) + 44 Asn-tRNA(Asn) + 39 Asp-tRNA(Asp) + 7 Cys-tRNA(Cys) + 34 Gln-tRNA(Gln) + 36 Glu-tRNA(Glu) + 31 Gly-tRNA(Gly) + 20 His-tRNA(His) + 38 Ile-tRNA(Ile) + 61 Leu-tRNA(Leu) + 54 Lys-tRNA(Lys) + 19 Met-tRNA(Met) + 37 Phe-tRNA(Phe) + 35 Pro-tRNA(Pro) + 56 Ser-tRNA(Ser) + 33 Thr-tRNA(Thr) + 11 Trp-tRNA(Trp) + 29 Tyr-tRNA(Tyr) + 30 Val-tRNA(Val) → 2686 H+ + 2686 phosphate + 1343 ADP + 1343 GDP + 32 tRNA(Ala) + 25 tRNA(Arg) + 44 tRNA(Asn) + 39 tRNA(Asp) + 7 tRNA(Cys) + 34 tRNA(Gln) + 36 tRNA(Glu) + 31 tRNA(Gly) + 20 tRNA(His) + 38 tRNA(Ile) + 61 tRNA(Leu) + 54 tRNA(Lys) + 19 tRNA(Met) + 37 tRNA(Phe) + 35 tRNA(Pro) + 56 tRNA(Ser) + 33 tRNA(Thr) + 11 tRNA(Trp) + 29 tRNA(Tyr) + 30 tRNA(Val) + YML042W_peptide in the cytoplasm. r_YML042W_peptide_translation, no gene assigned.
- 2370 H2O + 1185 ATP + 1185 GTP + 45 Ala-tRNA(Ala) + 26 Arg-tRNA(Arg) + 27 Asn-tRNA(Asn) + 36 Asp-tRNA(Asp) + 8 Cys-tRNA(Cys) + 19 Gln-tRNA(Gln) + 39 Glu-tRNA(Glu) + 38 Gly-tRNA(Gly) + 9 His-tRNA(His) + 34 Ile-tRNA(Ile) + 59 Leu-tRNA(Leu) + 55 Lys-tRNA(Lys) + 11 Met-tRNA(Met) + 15 Phe-tRNA(Phe) + 34 Pro-tRNA(Pro) + 36 Ser-tRNA(Ser) + 30 Thr-tRNA(Thr) + 6 Trp-tRNA(Trp) + 19 Tyr-tRNA(Tyr) + 46 Val-tRNA(Val) → 2370 H+ + 2370 phosphate + 1185 ADP + 1185 GDP + 45 tRNA(Ala) + 26 tRNA(Arg) + 27 tRNA(Asn) + 36 tRNA(Asp) + 8 tRNA(Cys) + 19 tRNA(Gln) + 39 tRNA(Glu) + 38 tRNA(Gly) + 9 tRNA(His) + 34 tRNA(Ile) + 59 tRNA(Leu) + 55 tRNA(Lys) + 11 tRNA(Met) + 15 tRNA(Phe) + 34 tRNA(Pro) + 36 tRNA(Ser) + 30 tRNA(Thr) + 6 tRNA(Trp) + 19 tRNA(Tyr) + 46 tRNA(Val) + YML054C_peptide in the cytoplasm. r_YML054C_peptide_translation, no gene assigned.
- 2102 H2O + 1051 ATP + 1051 GTP + 36 Ala-tRNA(Ala) + 15 Arg-tRNA(Arg) + 26 Asn-tRNA(Asn) + 24 Asp-tRNA(Asp) + 9 Cys-tRNA(Cys) + 21 Gln-tRNA(Gln) + 27 Glu-tRNA(Glu) + 53 Gly-tRNA(Gly) + 7 His-tRNA(His) + 29 Ile-tRNA(Ile) + 49 Leu-tRNA(Leu) + 40 Lys-tRNA(Lys) + 21 Met-tRNA(Met) + 19 Phe-tRNA(Phe) + 17 Pro-tRNA(Pro) + 42 Ser-tRNA(Ser) + 35 Thr-tRNA(Thr) + Trp-tRNA(Trp) + 14 Tyr-tRNA(Tyr) + 40 Val-tRNA(Val) → 2102 H+ + 2102 phosphate + 1051 ADP + 1051 GDP + 36 tRNA(Ala) + 15 tRNA(Arg) + 26 tRNA(Asn) + 24 tRNA(Asp) + 9 tRNA(Cys) + 21 tRNA(Gln) + 27 tRNA(Glu) + 53 tRNA(Gly) + 7 tRNA(His) + 29 tRNA(Ile) + 49 tRNA(Leu) + 40 tRNA(Lys) + 21 tRNA(Met) + 19 tRNA(Phe) + 17 tRNA(Pro) + 42 tRNA(Ser) + 35 tRNA(Thr) + tRNA(Trp) + 14 tRNA(Tyr) + 40 tRNA(Val) + YML056C_peptide in the cytoplasm. r_YML056C_peptide_translation, no gene assigned.
- 6722 H2O + 3361 ATP + 3361 GTP + 85 Ala-tRNA(Ala) + 74 Arg-tRNA(Arg) + 100 Asn-tRNA(Asn) + 79 Asp-tRNA(Asp) + 10 Cys-tRNA(Cys) + 60 Gln-tRNA(Gln) + 85 Glu-tRNA(Glu) + 95 Gly-tRNA(Gly) + 50 His-tRNA(His) + 105 Ile-tRNA(Ile) + 169 Leu-tRNA(Leu) + 94 Lys-tRNA(Lys) + 38 Met-tRNA(Met) + 71 Phe-tRNA(Phe) + 78 Pro-tRNA(Pro) + 203 Ser-tRNA(Ser) + 119 Thr-tRNA(Thr) + 16 Trp-tRNA(Trp) + 57 Tyr-tRNA(Tyr) + 92 Val-tRNA(Val) → 6722 H+ + 6722 phosphate + 3361 ADP + 3361 GDP + 85 tRNA(Ala) + 74 tRNA(Arg) + 100 tRNA(Asn) + 79 tRNA(Asp) + 10 tRNA(Cys) + 60 tRNA(Gln) + 85 tRNA(Glu) + 95 tRNA(Gly) + 50 tRNA(His) + 105 tRNA(Ile) + 169 tRNA(Leu) + 94 tRNA(Lys) + 38 tRNA(Met) + 71 tRNA(Phe) + 78 tRNA(Pro) + 203 tRNA(Ser) + 119 tRNA(Thr) + 16 tRNA(Trp) + 57 tRNA(Tyr) + 92 tRNA(Val) + YML059C_peptide in the cytoplasm. r_YML059C_peptide_translation, no gene assigned.
- 2342 H2O + 1171 ATP + 1171 GTP + 50 Ala-tRNA(Ala) + 12 Arg-tRNA(Arg) + 27 Asn-tRNA(Asn) + 37 Asp-tRNA(Asp) + 5 Cys-tRNA(Cys) + 11 Gln-tRNA(Gln) + 38 Glu-tRNA(Glu) + 56 Gly-tRNA(Gly) + 9 His-tRNA(His) + 35 Ile-tRNA(Ile) + 54 Leu-tRNA(Leu) + 48 Lys-tRNA(Lys) + 11 Met-tRNA(Met) + 27 Phe-tRNA(Phe) + 19 Pro-tRNA(Pro) + 51 Ser-tRNA(Ser) + 35 Thr-tRNA(Thr) + 2 Trp-tRNA(Trp) + 11 Tyr-tRNA(Tyr) + 47 Val-tRNA(Val) → 2342 H+ + 2342 phosphate + 1171 ADP + 1171 GDP + 50 tRNA(Ala) + 12 tRNA(Arg) + 27 tRNA(Asn) + 37 tRNA(Asp) + 5 tRNA(Cys) + 11 tRNA(Gln) + 38 tRNA(Glu) + 56 tRNA(Gly) + 9 tRNA(His) + 35 tRNA(Ile) + 54 tRNA(Leu) + 48 tRNA(Lys) + 11 tRNA(Met) + 27 tRNA(Phe) + 19 tRNA(Pro) + 51 tRNA(Ser) + 35 tRNA(Thr) + 2 tRNA(Trp) + 11 tRNA(Tyr) + 47 tRNA(Val) + YML070W_peptide in the cytoplasm. r_YML070W_peptide_translation, no gene assigned.
- 4222 H2O + 2111 ATP + 2111 GTP + 90 Ala-tRNA(Ala) + 42 Arg-tRNA(Arg) + 49 Asn-tRNA(Asn) + 47 Asp-tRNA(Asp) + 17 Cys-tRNA(Cys) + 26 Gln-tRNA(Gln) + 55 Glu-tRNA(Glu) + 60 Gly-tRNA(Gly) + 18 His-tRNA(His) + 68 Ile-tRNA(Ile) + 113 Leu-tRNA(Leu) + 65 Lys-tRNA(Lys) + 26 Met-tRNA(Met) + 47 Phe-tRNA(Phe) + 39 Pro-tRNA(Pro) + 100 Ser-tRNA(Ser) + 63 Thr-tRNA(Thr) + 8 Trp-tRNA(Trp) + 33 Tyr-tRNA(Tyr) + 89 Val-tRNA(Val) → 4222 H+ + 4222 phosphate + 2111 ADP + 2111 GDP + 90 tRNA(Ala) + 42 tRNA(Arg) + 49 tRNA(Asn) + 47 tRNA(Asp) + 17 tRNA(Cys) + 26 tRNA(Gln) + 55 tRNA(Glu) + 60 tRNA(Gly) + 18 tRNA(His) + 68 tRNA(Ile) + 113 tRNA(Leu) + 65 tRNA(Lys) + 26 tRNA(Met) + 47 tRNA(Phe) + 39 tRNA(Pro) + 100 tRNA(Ser) + 63 tRNA(Thr) + 8 tRNA(Trp) + 33 tRNA(Tyr) + 89 tRNA(Val) + YML075C_peptide in the cytoplasm. r_YML075C_peptide_translation, no gene assigned.
- 242 H2O + 121 ATP + 121 GTP + 6 Ala-tRNA(Ala) + 3 Arg-tRNA(Arg) + 3 Asn-tRNA(Asn) + 3 Asp-tRNA(Asp) + 2 Glu-tRNA(Glu) + 4 Gly-tRNA(Gly) + 2 Ile-tRNA(Ile) + 3 Leu-tRNA(Leu) + 6 Lys-tRNA(Lys) + 3 Met-tRNA(Met) + 6 Phe-tRNA(Phe) + 5 Pro-tRNA(Pro) + 3 Ser-tRNA(Ser) + 2 Thr-tRNA(Thr) + Trp-tRNA(Trp) + 3 Tyr-tRNA(Tyr) + 5 Val-tRNA(Val) → 242 H+ + 242 phosphate + 121 ADP + 121 GDP + 6 tRNA(Ala) + 3 tRNA(Arg) + 3 tRNA(Asn) + 3 tRNA(Asp) + 2 tRNA(Glu) + 4 tRNA(Gly) + 2 tRNA(Ile) + 3 tRNA(Leu) + 6 tRNA(Lys) + 3 tRNA(Met) + 6 tRNA(Phe) + 5 tRNA(Pro) + 3 tRNA(Ser) + 2 tRNA(Thr) + tRNA(Trp) + 3 tRNA(Tyr) + 5 tRNA(Val) + YML081C_A_peptide in the cytoplasm. r_YML081C_A_peptide_translation, no gene assigned.
- 2602 H2O + 1301 ATP + 1301 GTP + 34 Ala-tRNA(Ala) + 32 Arg-tRNA(Arg) + 29 Asn-tRNA(Asn) + 36 Asp-tRNA(Asp) + 12 Cys-tRNA(Cys) + 20 Gln-tRNA(Gln) + 64 Glu-tRNA(Glu) + 38 Gly-tRNA(Gly) + 16 His-tRNA(His) + 43 Ile-tRNA(Ile) + 63 Leu-tRNA(Leu) + 43 Lys-tRNA(Lys) + 13 Met-tRNA(Met) + 35 Phe-tRNA(Phe) + 26 Pro-tRNA(Pro) + 45 Ser-tRNA(Ser) + 32 Thr-tRNA(Thr) + 6 Trp-tRNA(Trp) + 27 Tyr-tRNA(Tyr) + 36 Val-tRNA(Val) → 2602 H+ + 2602 phosphate + 1301 ADP + 1301 GDP + 34 tRNA(Ala) + 32 tRNA(Arg) + 29 tRNA(Asn) + 36 tRNA(Asp) + 12 tRNA(Cys) + 20 tRNA(Gln) + 64 tRNA(Glu) + 38 tRNA(Gly) + 16 tRNA(His) + 43 tRNA(Ile) + 63 tRNA(Leu) + 43 tRNA(Lys) + 13 tRNA(Met) + 35 tRNA(Phe) + 26 tRNA(Pro) + 45 tRNA(Ser) + 32 tRNA(Thr) + 6 tRNA(Trp) + 27 tRNA(Tyr) + 36 tRNA(Val) + YML082W_peptide in the cytoplasm. r_YML082W_peptide_translation, no gene assigned.
- 2110 H2O + 1055 ATP + 1055 GTP + 27 Ala-tRNA(Ala) + 20 Arg-tRNA(Arg) + 31 Asn-tRNA(Asn) + 27 Asp-tRNA(Asp) + 8 Cys-tRNA(Cys) + 15 Gln-tRNA(Gln) + 31 Glu-tRNA(Glu) + 35 Gly-tRNA(Gly) + 9 His-tRNA(His) + 29 Ile-tRNA(Ile) + 43 Leu-tRNA(Leu) + 35 Lys-tRNA(Lys) + 11 Met-tRNA(Met) + 28 Phe-tRNA(Phe) + 27 Pro-tRNA(Pro) + 42 Ser-tRNA(Ser) + 35 Thr-tRNA(Thr) + 15 Trp-tRNA(Trp) + 20 Tyr-tRNA(Tyr) + 39 Val-tRNA(Val) → 2110 H+ + 2110 phosphate + 1055 ADP + 1055 GDP + 27 tRNA(Ala) + 20 tRNA(Arg) + 31 tRNA(Asn) + 27 tRNA(Asp) + 8 tRNA(Cys) + 15 tRNA(Gln) + 31 tRNA(Glu) + 35 tRNA(Gly) + 9 tRNA(His) + 29 tRNA(Ile) + 43 tRNA(Leu) + 35 tRNA(Lys) + 11 tRNA(Met) + 28 tRNA(Phe) + 27 tRNA(Pro) + 42 tRNA(Ser) + 35 tRNA(Thr) + 15 tRNA(Trp) + 20 tRNA(Tyr) + 39 tRNA(Val) + YML086C_peptide in the cytoplasm. r_YML086C_peptide_translation, no gene assigned.
- 4398 H2O + 2199 ATP + 2199 GTP + 69 Ala-tRNA(Ala) + 46 Arg-tRNA(Arg) + 70 Asn-tRNA(Asn) + 68 Asp-tRNA(Asp) + 7 Cys-tRNA(Cys) + 61 Gln-tRNA(Gln) + 55 Glu-tRNA(Glu) + 44 Gly-tRNA(Gly) + 27 His-tRNA(His) + 79 Ile-tRNA(Ile) + 94 Leu-tRNA(Leu) + 65 Lys-tRNA(Lys) + 22 Met-tRNA(Met) + 43 Phe-tRNA(Phe) + 58 Pro-tRNA(Pro) + 121 Ser-tRNA(Ser) + 58 Thr-tRNA(Thr) + 13 Trp-tRNA(Trp) + 31 Tyr-tRNA(Tyr) + 68 Val-tRNA(Val) → 4398 H+ + 4398 phosphate + 2199 ADP + 2199 GDP + 69 tRNA(Ala) + 46 tRNA(Arg) + 70 tRNA(Asn) + 68 tRNA(Asp) + 7 tRNA(Cys) + 61 tRNA(Gln) + 55 tRNA(Glu) + 44 tRNA(Gly) + 27 tRNA(His) + 79 tRNA(Ile) + 94 tRNA(Leu) + 65 tRNA(Lys) + 22 tRNA(Met) + 43 tRNA(Phe) + 58 tRNA(Pro) + 121 tRNA(Ser) + 58 tRNA(Thr) + 13 tRNA(Trp) + 31 tRNA(Tyr) + 68 tRNA(Val) + YML100W_peptide in the cytoplasm. r_YML100W_peptide_translation, no gene assigned.
- 910 H2O + 455 ATP + 455 GTP + 22 Ala-tRNA(Ala) + 6 Arg-tRNA(Arg) + 9 Asn-tRNA(Asn) + 9 Asp-tRNA(Asp) + 2 Cys-tRNA(Cys) + 10 Gln-tRNA(Gln) + 16 Glu-tRNA(Glu) + 19 Gly-tRNA(Gly) + 2 His-tRNA(His) + 27 Ile-tRNA(Ile) + 21 Leu-tRNA(Leu) + 17 Lys-tRNA(Lys) + 4 Met-tRNA(Met) + 11 Phe-tRNA(Phe) + 5 Pro-tRNA(Pro) + 16 Ser-tRNA(Ser) + 10 Thr-tRNA(Thr) + 9 Tyr-tRNA(Tyr) + 12 Val-tRNA(Val) → 910 H+ + 910 phosphate + 455 ADP + 455 GDP + 22 tRNA(Ala) + 6 tRNA(Arg) + 9 tRNA(Asn) + 9 tRNA(Asp) + 2 tRNA(Cys) + 10 tRNA(Gln) + 16 tRNA(Glu) + 19 tRNA(Gly) + 2 tRNA(His) + 27 tRNA(Ile) + 21 tRNA(Leu) + 17 tRNA(Lys) + 4 tRNA(Met) + 11 tRNA(Phe) + 5 tRNA(Pro) + 16 tRNA(Ser) + 10 tRNA(Thr) + 9 tRNA(Tyr) + 12 tRNA(Val) + YML106W_peptide in the cytoplasm. r_YML106W_peptide_translation, no gene assigned.
- 1234 H2O + 617 ATP + 617 GTP + 17 Ala-tRNA(Ala) + 14 Arg-tRNA(Arg) + 13 Asn-tRNA(Asn) + 21 Asp-tRNA(Asp) + 4 Cys-tRNA(Cys) + 10 Gln-tRNA(Gln) + 20 Glu-tRNA(Glu) + 21 Gly-tRNA(Gly) + 6 His-tRNA(His) + 20 Ile-tRNA(Ile) + 24 Leu-tRNA(Leu) + 24 Lys-tRNA(Lys) + 11 Met-tRNA(Met) + 18 Phe-tRNA(Phe) + 11 Pro-tRNA(Pro) + 28 Ser-tRNA(Ser) + 13 Thr-tRNA(Thr) + 3 Trp-tRNA(Trp) + 11 Tyr-tRNA(Tyr) + 19 Val-tRNA(Val) → 1234 H+ + 1234 phosphate + 617 ADP + 617 GDP + 17 tRNA(Ala) + 14 tRNA(Arg) + 13 tRNA(Asn) + 21 tRNA(Asp) + 4 tRNA(Cys) + 10 tRNA(Gln) + 20 tRNA(Glu) + 21 tRNA(Gly) + 6 tRNA(His) + 20 tRNA(Ile) + 24 tRNA(Leu) + 24 tRNA(Lys) + 11 tRNA(Met) + 18 tRNA(Phe) + 11 tRNA(Pro) + 28 tRNA(Ser) + 13 tRNA(Thr) + 3 tRNA(Trp) + 11 tRNA(Tyr) + 19 tRNA(Val) + YML110C_peptide in the cytoplasm. r_YML110C_peptide_translation, no gene assigned.
- 2058 H2O + 1029 ATP + 1029 GTP + 41 Ala-tRNA(Ala) + 22 Arg-tRNA(Arg) + 29 Asn-tRNA(Asn) + 20 Asp-tRNA(Asp) + 15 Gln-tRNA(Gln) + 31 Glu-tRNA(Glu) + 33 Gly-tRNA(Gly) + 11 His-tRNA(His) + 34 Ile-tRNA(Ile) + 56 Leu-tRNA(Leu) + 43 Lys-tRNA(Lys) + 7 Met-tRNA(Met) + 28 Phe-tRNA(Phe) + 26 Pro-tRNA(Pro) + 36 Ser-tRNA(Ser) + 31 Thr-tRNA(Thr) + 4 Trp-tRNA(Trp) + 18 Tyr-tRNA(Tyr) + 29 Val-tRNA(Val) → 2058 H+ + 2058 phosphate + 1029 ADP + 1029 GDP + 41 tRNA(Ala) + 22 tRNA(Arg) + 29 tRNA(Asn) + 20 tRNA(Asp) + 15 tRNA(Gln) + 31 tRNA(Glu) + 33 tRNA(Gly) + 11 tRNA(His) + 34 tRNA(Ile) + 56 tRNA(Leu) + 43 tRNA(Lys) + 7 tRNA(Met) + 28 tRNA(Phe) + 26 tRNA(Pro) + 36 tRNA(Ser) + 31 tRNA(Thr) + 4 tRNA(Trp) + 18 tRNA(Tyr) + 29 tRNA(Val) + YML120C_peptide in the cytoplasm. r_YML120C_peptide_translation, no gene assigned.
- 2354 H2O + 1177 ATP + 1177 GTP + 52 Ala-tRNA(Ala) + 20 Arg-tRNA(Arg) + 23 Asn-tRNA(Asn) + 27 Asp-tRNA(Asp) + 12 Cys-tRNA(Cys) + 20 Gln-tRNA(Gln) + 28 Glu-tRNA(Glu) + 54 Gly-tRNA(Gly) + 18 His-tRNA(His) + 54 Ile-tRNA(Ile) + 58 Leu-tRNA(Leu) + 25 Lys-tRNA(Lys) + 14 Met-tRNA(Met) + 30 Phe-tRNA(Phe) + 19 Pro-tRNA(Pro) + 35 Ser-tRNA(Ser) + 39 Thr-tRNA(Thr) + 9 Trp-tRNA(Trp) + 20 Tyr-tRNA(Tyr) + 31 Val-tRNA(Val) → 2354 H+ + 2354 phosphate + 1177 ADP + 1177 GDP + 52 tRNA(Ala) + 20 tRNA(Arg) + 23 tRNA(Asn) + 27 tRNA(Asp) + 12 tRNA(Cys) + 20 tRNA(Gln) + 28 tRNA(Glu) + 54 tRNA(Gly) + 18 tRNA(His) + 54 tRNA(Ile) + 58 tRNA(Leu) + 25 tRNA(Lys) + 14 tRNA(Met) + 30 tRNA(Phe) + 19 tRNA(Pro) + 35 tRNA(Ser) + 39 tRNA(Thr) + 9 tRNA(Trp) + 20 tRNA(Tyr) + 31 tRNA(Val) + YML123C_peptide in the cytoplasm. r_YML123C_peptide_translation, no gene assigned.
- 1254 H2O + 627 ATP + 627 GTP + 15 Ala-tRNA(Ala) + 13 Arg-tRNA(Arg) + 14 Asn-tRNA(Asn) + 21 Asp-tRNA(Asp) + Cys-tRNA(Cys) + 7 Gln-tRNA(Gln) + 20 Glu-tRNA(Glu) + 22 Gly-tRNA(Gly) + 7 His-tRNA(His) + 23 Ile-tRNA(Ile) + 33 Leu-tRNA(Leu) + 19 Lys-tRNA(Lys) + 7 Met-tRNA(Met) + 9 Phe-tRNA(Phe) + 15 Pro-tRNA(Pro) + 22 Ser-tRNA(Ser) + 16 Thr-tRNA(Thr) + 4 Trp-tRNA(Trp) + 20 Tyr-tRNA(Tyr) + 25 Val-tRNA(Val) → 1254 H+ + 1254 phosphate + 627 ADP + 627 GDP + 15 tRNA(Ala) + 13 tRNA(Arg) + 14 tRNA(Asn) + 21 tRNA(Asp) + tRNA(Cys) + 7 tRNA(Gln) + 20 tRNA(Glu) + 22 tRNA(Gly) + 7 tRNA(His) + 23 tRNA(Ile) + 33 tRNA(Leu) + 19 tRNA(Lys) + 7 tRNA(Met) + 9 tRNA(Phe) + 15 tRNA(Pro) + 22 tRNA(Ser) + 16 tRNA(Thr) + 4 tRNA(Trp) + 20 tRNA(Tyr) + 25 tRNA(Val) + YML125C_peptide in the cytoplasm. r_YML125C_peptide_translation, no gene assigned.
- 1970 H2O + 985 ATP + 985 GTP + 32 Ala-tRNA(Ala) + 17 Arg-tRNA(Arg) + 27 Asn-tRNA(Asn) + 33 Asp-tRNA(Asp) + 8 Cys-tRNA(Cys) + 21 Gln-tRNA(Gln) + 23 Glu-tRNA(Glu) + 34 Gly-tRNA(Gly) + 8 His-tRNA(His) + 29 Ile-tRNA(Ile) + 42 Leu-tRNA(Leu) + 43 Lys-tRNA(Lys) + 9 Met-tRNA(Met) + 18 Phe-tRNA(Phe) + 16 Pro-tRNA(Pro) + 35 Ser-tRNA(Ser) + 31 Thr-tRNA(Thr) + 4 Trp-tRNA(Trp) + 28 Tyr-tRNA(Tyr) + 34 Val-tRNA(Val) → 1970 H+ + 1970 phosphate + 985 ADP + 985 GDP + 32 tRNA(Ala) + 17 tRNA(Arg) + 27 tRNA(Asn) + 33 tRNA(Asp) + 8 tRNA(Cys) + 21 tRNA(Gln) + 23 tRNA(Glu) + 34 tRNA(Gly) + 8 tRNA(His) + 29 tRNA(Ile) + 42 tRNA(Leu) + 43 tRNA(Lys) + 9 tRNA(Met) + 18 tRNA(Phe) + 16 tRNA(Pro) + 35 tRNA(Ser) + 31 tRNA(Thr) + 4 tRNA(Trp) + 28 tRNA(Tyr) + 34 tRNA(Val) + YML126C_peptide in the cytoplasm. r_YML126C_peptide_translation, no gene assigned.
- 2258 H2O + 1129 ATP + 1129 GTP + 31 Ala-tRNA(Ala) + 23 Arg-tRNA(Arg) + 49 Asn-tRNA(Asn) + 43 Asp-tRNA(Asp) + 14 Cys-tRNA(Cys) + 18 Gln-tRNA(Gln) + 34 Glu-tRNA(Glu) + 23 Gly-tRNA(Gly) + 6 His-tRNA(His) + 34 Ile-tRNA(Ile) + 49 Leu-tRNA(Leu) + 45 Lys-tRNA(Lys) + 11 Met-tRNA(Met) + 37 Phe-tRNA(Phe) + 14 Pro-tRNA(Pro) + 36 Ser-tRNA(Ser) + 37 Thr-tRNA(Thr) + 11 Trp-tRNA(Trp) + 21 Tyr-tRNA(Tyr) + 28 Val-tRNA(Val) → 2258 H+ + 2258 phosphate + 1129 ADP + 1129 GDP + 31 tRNA(Ala) + 23 tRNA(Arg) + 49 tRNA(Asn) + 43 tRNA(Asp) + 14 tRNA(Cys) + 18 tRNA(Gln) + 34 tRNA(Glu) + 23 tRNA(Gly) + 6 tRNA(His) + 34 tRNA(Ile) + 49 tRNA(Leu) + 45 tRNA(Lys) + 11 tRNA(Met) + 37 tRNA(Phe) + 14 tRNA(Pro) + 36 tRNA(Ser) + 37 tRNA(Thr) + 11 tRNA(Trp) + 21 tRNA(Tyr) + 28 tRNA(Val) + YML130C_peptide in the cytoplasm. r_YML130C_peptide_translation, no gene assigned.